# De Novo Triacylglycerol Biosynthesis TG(18:1(11Z)/18:1(11Z)/20:0) (SMP0066103, PW067113)

Organism: Mus musculus
Category: Metabolite Pathway / Metabolic

## Summary
A triglyceride (TG, triacylglycerol, TAG, or triacylglyceride) is an ester derived from glycerol and three fatty acids. Triglycerides are the main constituents of body fat in humans and other animals, as well as vegetable fat. They are also present in the blood to enable the bidirectional transference of adipose fat and blood glucose from the liver, and are a major component of human skin oils (Wikipedia). De novo biosynthesis of triglycerides is also known as the phosphatidic acid pathway, and it is mainly associated with the liver and adipose tissue. All membrane-localized enzymes are coloured dark green in the image. First, dihydroxyacetone phosphate (or glycerone phosphate) from glycolysis is used by the cytosolic enzyme glycerol-3-phosphate dehydrogenase [NAD(+)] to synthesize sn-glycerol 3-phosphate. Second, the mitochondrial outer membrane enzyme glycerol-3-phosphate acyltransferase esterifies an acyl-group to the sn-1 position of sn-glycerol 3-phosphate to form 1-acyl-sn-glycerol 3-phosphate (lysophosphatidic acid or LPA). The next three steps are localized to the endoplasmic reticulum membrane. The enzyme 1-acyl-sn-glycerol-3-phosphate acyltransferase converts LPA into phosphatidic acid (1,2-diacyl-sn-glycerol 3-phosphate) by esterifying an acyl-group to the sn-2 position of the glycerol backbone. Next, magnesium-dependent phosphatidate phosphatase catalyzes the conversion of phosphatidic acid into diacylglycerol. Last, the enzyme diacylglycerol O-acyltransferase synthesizes triacylglycerol from diacylglycerol and a fatty acyl-CoA.

## Steps
1. NADH + Dihydroxyacetone phosphate + Hydrogen Ion => NAD + Glycerol 3-phosphate; enzyme: Glycerol-3-phosphate dehydrogenase [NAD(+)], cytoplasmic (Gpd1)
2. Glycerol 3-phosphate + cis-Vaccenoyl-CoA => Coenzyme A + LPA(18:1(11Z)/0:0); enzyme: Glycerol-3-phosphate acyltransferase 1, mitochondrial (Gpam)
3. Transport: LPA(18:1(11Z)/0:0) [Mitochondrial Outer Membrane] => LPA(18:1(11Z)/0:0) [Endoplasmic Reticulum Membrane]
4. LPA(18:1(11Z)/0:0) + cis-Vaccenoyl-CoA => Coenzyme A + PA(18:1(11Z)/18:1(11Z)); enzyme: 1-acyl-sn-glycerol-3-phosphate acyltransferase beta (Agpat2)
5. Water + PA(18:1(11Z)/18:1(11Z)) => Phosphate + DG(18:1(11Z)/18:1(11Z)/0:0); enzyme: Phosphatidate phosphatase LPIN1 (Lpin1)
6. Eicosanoyl-CoA + DG(18:1(11Z)/18:1(11Z)/0:0) => Coenzyme A + TG(18:1(11Z)/18:1(11Z)/20:0); enzyme: Diacylglycerol O-acyltransferase 1 (Dgat1)

## Linked pathways
Glycolysis via Dihydroxyacetone phosphate

## Proteins
Diacylglycerol O-acyltransferase 1 (Dgat1, Q9Z2A7); Glycerol-3-phosphate acyltransferase 1, mitochondrial (Gpam, Q61586); Phosphatidate phosphatase LPIN1 (Lpin1, Q91ZP3); 1-acyl-sn-glycerol-3-phosphate acyltransferase beta (Agpat2, Q8K3K7); Glycerol-3-phosphate dehydrogenase [NAD(+)], cytoplasmic (Gpd1, P13707)

## Metabolites
Coenzyme A; DG(18:1(11Z)/18:1(11Z)/0:0); Dihydroxyacetone phosphate; Eicosanoyl-CoA; Glycerol 3-phosphate; Hydrogen Ion; LPA(18:1(11Z)/0:0); NAD; NADH; PA(18:1(11Z)/18:1(11Z)); Phosphate; TG(18:1(11Z)/18:1(11Z)/20:0); Water; cis-Vaccenoyl-CoA

## References
PMID 8944226, PMID 3027100, PMID 3755721, PMID 3015943, PMID 11792863, PMID 11138012, PMID 16141072